Vitamins and Cofactor Biosynthesis in an organism or community that the file does not name
Subsystem of SRR9222053.asm1 (Gibbons-Lab/2021_microbiome_course_data), a genome-scale metabolic model of an organism or community that the file does not name. It holds 3 reactions and 1 gene.
The model file names no subsystems; reactions are grouped by the subsystem or pathway that their identifiers have in BiGG, VMH, KEGG or MetaCyc, so a group may be only a fragment of its pathway.

1. Phosphopantothenate-cysteine ligase, EC 6.3.2.5
   D-4'-Phosphopantothenate + CTP + L-Cysteine → N-((R)-4-Phosphopantothenoyl)-L-cysteine + CDP + H+ + Phosphate  (cytosol)
   Genes: k141_665_51

2. 5-hydroxybenzimidazole synthase
   5-amino-1-(5-phospho-D-ribosyl)imidazole → 5-hydroxybenzimidazole + Formate + Ammonium + Phosphate  (cytosol)

3. 5-hydroxybenzimidazole methyltransferase
   5-hydroxybenzimidazole + 2 S-Adenosyl-L-methionine + NADPH → 2 S-Adenosyl-L-homocysteine + 5,6-Dimethylbenzimidazole + H2O + H+ + NADP+  (cytosol)